One subsystem of Gut microbiome atlas model msp_0011, a genome-scale metabolic model of Bacteroides thetaiotaomicron (metagenomic species pangenome msp_0011): 9 reactions.
The model file names no subsystems; reactions are grouped by the subsystem or pathway that their identifiers have in BiGG, VMH, KEGG or MetaCyc, so a group may be only a fragment of its pathway.

1. 1,2-Dichloroethane halidohydrolase, EC 3.8.1.5
   H2O + Dutch liquid <=> H+ + Cl- + 2-Chloroethanol  (cytosol)

2. trans-1,3-Dichloropropene chlorohydrolase, EC 3.8.1.5
   H2O + trans-1,3-Dichloropropene <=> H+ + Cl- + trans-3-Chloro-2-propene-1-ol  (cytosol)

3. cis-1,3-Dichloropropene chlorohydrolase, EC 3.8.1.5
   H2O + cis-1,3-Dichloropropene <=> H+ + Cl- + cis-3-Chloro-2-propene-1-ol  (cytosol)

4. cis-3-Chloro-2-propene-1-ol:NAD+ oxidoreductase, EC 1.1.1.1
   NAD + cis-3-Chloro-2-propene-1-ol <=> NADH + H+ + cis-3-Chloroallyl aldehyde  (cytosol)

5. rxn06890, EC 1.2.1.3
   H2O + cis-3-Chloroallyl aldehyde => 3 H+ + cis-3-Chloroacrylic acid  (cytosol)

6. trans-3-Chloro-2-propene-1-ol:NAD+ oxidoreductase, EC 1.1.1.1
   NAD + trans-3-Chloro-2-propene-1-ol <=> NADH + H+ + 3-Chloroallyl aldehyde  (cytosol)

7. rxn03552, EC 1.2.1.3
   H2O + 3-Chloroallyl aldehyde => 3 H+ + trans-3-Chloroacrylic acid  (cytosol)

8. rxn03597, EC 1.1.99.8
   Pyrroloquinoline-quinone + 2-Chloroethanol => PQQH2 + 2-Chloroethanal  (cytosol)

9. Chloroacetaldehyde:NAD+ oxidoreductase, EC 1.2.1.3
   H2O + NAD + 2-Chloroethanal => NADH + 2 H+ + Chloroacetic acid  (cytosol)

Subsystem: Chloroalkane and chloroalkene degradation